One subsystem of 380_genome (pavan-kumar-s/community_modelling), a genome-scale metabolic model of an organism or community that the file does not name: 45 reactions and 5 genes.

- H+ + NADH + (2E)-Dodecenoyl-[acp] -> NAD + Dodecanoyl-ACP in the cytosol. Dodecanoyl-[acyl-carrier protein]:malonyl-CoA C-acyltransferase(decarboxylating, oxoacyl- and enoyl-reducing) (EC 1.3.1.9), encoded by NODE_2_308387_309877 or NODE_2_112992_112093 or NODE_6_221038_221961. KEGG R04724; MetaNetX MNXR109080.
- H+ + Dodecanoyl-ACP + Malonyl-acyl-carrierprotein- -> CO2 + 3-oxotetradecanoyl-acp + ACP in the cytosol. dodecanoyl-[acyl-carrier-protein]:malonyl-[acyl-carrier-protein] C-acyltransferase (decarboxylating) (EC 2.3.1.179, 2.3.1.41), encoded by NODE_2_308387_309877 or NODE_2_112992_112093 or NODE_6_223639_224862 or NODE_6_219648_220580. KEGG R04726; MetaNetX MNXR109082.
- (R)-3-Hydroxybutanoyl-[acyl-carrier protein] -> H2O + But-2-enoyl-[acyl-carrier protein] in the cytosol. (3R)-3-Hydroxybutanoyl-[acyl-carrier-protein] hydro-lyase (EC 4.2.1.59, 4.2.1.58, 4.2.1.60, 4.2.1.61), no gene assigned. KEGG R04428; MetaNetX MNXR94886.
- H+ + NADH + But-2-enoyl-[acyl-carrier protein] -> NAD + Butyryl-ACP in the cytosol. Butyryl-[acyl-carrier protein]:malonyl-CoA C-acyltransferase(decarboxylating, oxoacyl- and enoyl-reducing) (EC 1.3.1.9), encoded by NODE_2_308387_309877 or NODE_2_112992_112093 or NODE_6_221038_221961. KEGG R04429; MetaNetX MNXR108883.
- H+ + Butyryl-ACP + Malonyl-acyl-carrierprotein- -> CO2 + 3-Oxohexanoyl-[acp] + ACP in the cytosol. butyryl-[acyl-carrier protein]:malonyl-[acyl-carrier-protein] C-acyltransferase (decarboxylating) (EC 2.3.1.179, 2.3.1.41), encoded by NODE_2_308387_309877 or NODE_2_112992_112093 or NODE_6_223639_224862 or NODE_6_219648_220580. KEGG R04952; MetaNetX MNXR109245.
- (R)-3-Hydroxyacyl-[acyl-carrier protein] <-> H2O + But-2-enoyl-[acyl-carrier protein] in the cytosol. 3-hydroxyacyl-[acyl-carrier-protein] dehydratase (n-C4:0) (EC 4.2.1.59, 4.2.1.58, 4.2.1.60, 4.2.1.61), no gene assigned.
- D-3-Hydroxyhexanoyl-[acp] <-> H2O + (2E)-Hexenoyl-[acp] in the cytosol. (3R)-3-Hydroxybutanoyl-[acyl-carrier-protein] hydro-lyase (EC 2.3.1.86), encoded by NODE_2_308387_309877 or NODE_2_112992_112093. KEGG R04954; MetaNetX MNXR94887.
- H+ + NADH + (2E)-Hexenoyl-[acp] -> NAD + Hexanoyl-ACP in the cytosol. Hexanoyl-[acyl-carrier protein]:malonyl-CoA C-acyltransferase(decarboxylating, oxoacyl- and enoyl-reducing) (EC 1.3.1.9), encoded by NODE_2_308387_309877 or NODE_2_112992_112093 or NODE_6_221038_221961. KEGG R04955; MetaNetX MNXR109246.
- H+ + Hexanoyl-ACP + Malonyl-acyl-carrierprotein- -> CO2 + 3-oxooctanoyl-acp + ACP in the cytosol. hexanoyl-[acyl-carrier protein]:malonyl-[acyl-carrier-protein] C-acyltransferase (decarboxylating) (EC 2.3.1.179, 2.3.1.41), encoded by NODE_2_308387_309877 or NODE_2_112992_112093 or NODE_6_223639_224862 or NODE_6_219648_220580. KEGG R04957; MetaNetX MNXR109248.
- R-3-hydroxypalmitoyl-acyl-carrierprotein- <-> H2O + (2E)-Hexadecenoyl-[acp] in the cytosol. (3R)-3-Hydroxypalmitoyl-[acyl-carrier-protein] hydro-lyase (EC 2.3.1.86), encoded by NODE_2_308387_309877 or NODE_2_112992_112093. KEGG R04544; MetaNetX MNXR94881.
- H+ + NADH + (2E)-Hexadecenoyl-[acp] -> NAD + hexadecanoyl-acp in the cytosol. Hexadecanoyl-[acyl-carrier protein]:malonyl-CoA C-acyltransferase(decarboxylating, oxoacyl- and enoyl-reducing) (EC 1.3.1.9), encoded by NODE_2_308387_309877 or NODE_2_112992_112093 or NODE_6_221038_221961. KEGG R04969; MetaNetX MNXR109258.
- H+ + NADH + (2E)-Hexadecenoyl-[acp] -> NAD + Palmitoyl-ACP in the cytosol. trans hexadecenoyl-[acp] reductase (EC 1.3.1.9), encoded by NODE_6_221038_221961.
- H+ + Malonyl-acyl-carrierprotein- + Palmitoyl-ACP -> CO2 + ACP + 3-Oxooctadecanoyl-[acyl-carrier protein] in the cytosol. 3-oxoacyl-[acyl-carrier-protein] synthase (n-C18:0) (EC 2.3.1.179, 2.3.1.41), encoded by NODE_6_223639_224862.
- (R)-3-Hydroxydecanoyl-[acyl-carrier protein] <-> H2O + (2E)-Decenoyl-[acp] in the cytosol. (3R)-3-Hydroxybutanoyl-[acyl-carrier-protein] hydro-lyase (EC 2.3.1.86), encoded by NODE_2_308387_309877 or NODE_2_112992_112093. KEGG R04535; MetaNetX MNXR94876.
- H+ + NADH + (2E)-Decenoyl-[acp] -> NAD + Decanoyl-ACP in the cytosol. Decanoyl-[acyl-carrier protein]:malonyl-CoA C-acyltransferase(decarboxylating, oxoacyl- and enoyl-reducing) (EC 1.3.1.9), encoded by NODE_2_308387_309877 or NODE_2_112992_112093 or NODE_6_221038_221961. KEGG R04961; MetaNetX MNXR109252.
- H+ + Decanoyl-ACP + Malonyl-acyl-carrierprotein- -> CO2 + 3-oxododecanoyl-acp + ACP in the cytosol. Decanoyl-[acyl-carrier protein]:malonyl-[acyl-carrier-protein] C-acyltransferase (decarboxylating) (EC 2.3.1.179, 2.3.1.41), encoded by NODE_2_308387_309877 or NODE_2_112992_112093 or NODE_6_223639_224862 or NODE_6_219648_220580. KEGG R04963; MetaNetX MNXR109254.
- (R)-3-Hydroxyoctanoyl-[acyl-carrier protein] -> H2O + (2E)-Octenoyl-[acp] in the cytosol. (3R)-3-Hydroxybutanoyl-[acyl-carrier-protein] hydro-lyase (EC 2.3.1.86), encoded by NODE_2_308387_309877 or NODE_2_112992_112093. KEGG R04537; MetaNetX MNXR94888.
- H+ + NADH + (2E)-Octenoyl-[acp] -> NAD + Octanoyl-ACP in the cytosol. Octanoyl-[acyl-carrier protein]:malonyl-CoA C-acyltransferase(decarboxylating, oxoacyl- and enoyl-reducing) (EC 1.3.1.9), encoded by NODE_2_308387_309877 or NODE_2_112992_112093 or NODE_6_221038_221961. KEGG R04958; MetaNetX MNXR109249.
- H+ + Octanoyl-ACP + Malonyl-acyl-carrierprotein- -> CO2 + 3-oxodecanoyl-acp + ACP in the cytosol. Octanoyl-[acyl-carrier protein]:malonyl-[acyl-carrier-protein] C-acyltransferase (decarboxylating) (EC 2.3.1.179, 2.3.1.41), encoded by NODE_2_308387_309877 or NODE_2_112992_112093 or NODE_6_223639_224862 or NODE_6_219648_220580. KEGG R04960; MetaNetX MNXR109251.
- HMA <-> H2O + (2E)-Tetradecenoyl-[acp] in the cytosol. (3R)-3-Hydroxypalmitoyl-[acyl-carrier-protein] hydro-lyase (EC 2.3.1.86), encoded by NODE_2_308387_309877 or NODE_2_112992_112093. KEGG R04568; MetaNetX MNXR94879.
- H+ + NADH + (2E)-Tetradecenoyl-[acp] -> NAD + Myristoyl-ACP in the cytosol. Tetradecanoyl-[acyl-carrier protein]:malonyl-CoA C-acyltransferase(decarboxylating, oxoacyl- and enoyl-reducing) (EC 1.3.1.9), encoded by NODE_2_308387_309877 or NODE_2_112992_112093 or NODE_6_221038_221961. KEGG R04966; MetaNetX MNXR109255.
- H+ + Myristoyl-ACP + Malonyl-acyl-carrierprotein- -> CO2 + 3-oxohexadecanoyl-acp + ACP in the cytosol. Tetradecanoyl-[acyl-carrier protein]:malonyl-[acyl-carrier-protein] C-acyltransferase (decarboxylating) (EC 2.3.1.179, 2.3.1.41), encoded by NODE_2_308387_309877 or NODE_2_112992_112093 or NODE_6_223639_224862 or NODE_6_219648_220580. KEGG R04968; MetaNetX MNXR109257.
- H+ + NADH + trans-2,3-Dehydroacyl-[acyl-carrier protein] -> NAD + Acyl-[acyl-carrier protein] in the cytosol. acyl-[acyl-carrier-protein]:NAD+ oxidoreductase (EC 1.3.1.9), encoded by NODE_6_221038_221961. KEGG R01403; MetaNetX MNXR106970.
- R-3-hydroxypalmitoyl-acyl-carrierprotein- <-> H2O + 2-Hexadecenoyl-[acyl-carrier protein] in the cytosol. (3R)-3-Hydroxypalmitoyl-[acyl-carrier protein] hydro-lyase (EC 4.2.1.59, 4.2.1.58, 4.2.1.60, 4.2.1.61), no gene assigned.
- H+ + NADH + (2E)-Octadecenoyl-[acp] -> NAD + Stearoyl-[acyl-carrier protein] in the cytosol. rxn07579 (EC 1.3.1.9), encoded by NODE_6_221038_221961. KEGG R07765; MetaNetX MNXR111353.
- (R)-3-hydroxy-cis-dodec-5-enoyl-[acyl-carrier protein] -> H2O + trans-3-cis-5-dodecenoyl-[acyl-carrier protein] in the cytosol. 3-hydroxyacyl-[acyl-carrier-protein] dehydratase (n-C12:1) (EC 4.2.1.59, 4.2.1.58, 4.2.1.60, 4.2.1.61), no gene assigned.
- H+ + NADH + trans-3-cis-5-dodecenoyl-[acyl-carrier protein] <-> NAD + cis-dodec-5-enoyl-[acyl-carrier protein] in the cytosol. enoyl-[acyl-carrier-protein] reductase (NADH) (n-C12:1) (EC 1.3.1.9), encoded by NODE_6_221038_221961.
- H+ + Malonyl-acyl-carrierprotein- + cis-dodec-5-enoyl-[acyl-carrier protein] -> CO2 + ACP + 3-oxo-cis-myristol-7-eoyl-[acyl-carrier protein] in the cytosol. 3-oxoacyl-[acyl-carrier-protein] synthase (n-C14:1) (EC 2.3.1.179, 2.3.1.41), encoded by NODE_6_223639_224862.
- (R)-3-hydroxy-cis-myristol-7-eoyl-[acyl-carrier protein] -> H2O + trans-3-cis-7-myristoleoyl-[acyl-carrier protein] in the cytosol. 3-hydroxyacyl-[acyl-carrier-protein] dehydratase (n-C14:1) (EC 4.2.1.59, 4.2.1.58, 4.2.1.60, 4.2.1.61), no gene assigned.
- H+ + NADH + trans-3-cis-7-myristoleoyl-[acyl-carrier protein] <-> NAD + Tetradecenoyl-ACP in the cytosol. enoyl-[acyl-carrier-protein] reductase (NADH) (n-C14:1) (EC 1.3.1.9), encoded by NODE_6_221038_221961.
- H+ + Malonyl-acyl-carrierprotein- + Tetradecenoyl-ACP -> CO2 + ACP + 3-oxo-cis-palm-9-eoyl-[acyl-carrier protein] in the cytosol. 3-oxoacyl-[acyl-carrier-protein] synthase (n-C16:1) (EC 2.3.1.179, 2.3.1.41), encoded by NODE_6_223639_224862.
- (R)-3-hydroxy-cis-palm-9-eoyl-[acyl-carrier protein] -> H2O + trans-3-cis-9-palmitoleoyl-[acyl-carrier protein] in the cytosol. 3-hydroxyacyl-[acyl-carrier-protein] dehydratase (n-C16:1) (EC 4.2.1.59, 4.2.1.58, 4.2.1.60, 4.2.1.61), no gene assigned.
- H+ + NADH + trans-3-cis-9-palmitoleoyl-[acyl-carrier protein] <-> NAD + Hexadecenoyl-ACP in the cytosol. enoyl-[acyl-carrier-protein] reductase (NADH) (n-C16:1) (EC 1.3.1.9), encoded by NODE_6_221038_221961.
- H+ + Malonyl-acyl-carrierprotein- + Hexadecenoyl-ACP -> CO2 + ACP + 3-oxo-cis-vacc-11-enoyl-[acyl-carrier protein] in the cytosol. 3-oxoacyl-[acyl-carrier-protein] synthase (n-C18:1) (EC 2.3.1.179, 2.3.1.41), encoded by NODE_6_223639_224862.
- R-3-Hydroxyoctadecanoyl-acyl-carrierprotein- -> H2O + trans-octadec-2-enoyl-[acyl-carrier protein] in the cytosol. 3-hydroxyacyl-[acyl-carrier-protein] dehydratase (n-C18:0) (EC 4.2.1.59, 4.2.1.58, 4.2.1.60, 4.2.1.61), no gene assigned. KEGG R07764; MetaNetX MNXR94883.
- (R)-3-hydroxy-cis-vacc-11-enoyl-[acyl-carrier protein] -> H2O + trans-3-cis-11-vacceoyl-[acyl-carrier protein] in the cytosol. 3-hydroxyacyl-[acyl-carrier-protein] dehydratase (n-C18:1) (EC 4.2.1.59, 4.2.1.58, 4.2.1.60, 4.2.1.61), no gene assigned.
- H+ + NADH + trans-3-cis-11-vacceoyl-[acyl-carrier protein] <-> NAD + Octadecenoyl-ACP in the cytosol. enoyl-[acyl-carrier-protein] reductase (NADH) (n-C18:1) (EC 1.3.1.9), encoded by NODE_6_221038_221961.
- H+ + Malonyl-acyl-carrierprotein- + cis-dec-3-enoyl-[acyl-carrier protein] -> CO2 + ACP + 3-oxo-cis-dodec-5-enoyl-[acyl-carrier protein] in the cytosol. 3-oxoacyl-[acyl-carrier-protein] synthase (n-C12:1) (EC 2.3.1.179, 2.3.1.41), encoded by NODE_6_223639_224862.
- 12 H+ + 8 NADPH + 4 Malonyl-acyl-carrierprotein- + Iso-C6:0 ACP -> 4 H2O + 4 CO2 + 8 NADP + 4 ACP + Iso-C14:0 ACP in the cytosol. b-ketoacyl synthetase (Iso-C14:0) (EC 2.3.1.179, 2.3.1.41), encoded by NODE_6_223639_224862.
- 12 H+ + 8 NADPH + 4 Malonyl-acyl-carrierprotein- + Iso-C7:0 ACP -> 4 H2O + 4 CO2 + 8 NADP + 4 ACP + iso-C15:0 ACP in the cytosol. b-ketoacyl synthetase (Iso-C15:0) (EC 2.3.1.179, 2.3.1.41), encoded by NODE_6_223639_224862.
- 15 H+ + 10 NADPH + 5 Malonyl-acyl-carrierprotein- + Fatty Acid (n-C5:0 ACP) -> 5 H2O + 5 CO2 + 10 NADP + 5 ACP + pentadecanoyl-ACP (n-C15:0ACP) in the cytosol. b-ketoacyl synthetase (C15:0) (EC 2.3.1.179, 2.3.1.41), encoded by NODE_6_223639_224862.
- 15 H+ + 10 NADPH + 5 Malonyl-acyl-carrierprotein- + Iso-C6:0 ACP -> 5 H2O + 5 CO2 + 10 NADP + 5 ACP + Iso-C16:0 ACP in the cytosol. b-ketoacyl synthetase (Iso-C16:0) (EC 2.3.1.179, 2.3.1.41), encoded by NODE_6_223639_224862.
- 18 H+ + 12 NADPH + 6 Malonyl-acyl-carrierprotein- + Fatty Acid (n-C5:0 ACP) -> 6 H2O + 6 CO2 + 12 NADP + 6 ACP + heptadecanoyl-ACP (n-C17:0ACP) in the cytosol. b-ketoacyl synthetase (C17:0) (EC 2.3.1.179, 2.3.1.41), encoded by NODE_6_223639_224862.
- H+ + Malonyl-acyl-carrierprotein- -> CO2 + Acetyl-ACP in the cytosol. MALONYL-ACPDECARBOX-RXN (EC 2.3.1.179, 2.3.1.41), encoded by NODE_6_223639_224862.
- H+ + Malonyl-acyl-carrierprotein- + Acetyl-ACP -> CO2 + Acetoacetyl-ACP + ACP in the cytosol. Acyl-[acyl-carrier-protein]:malonyl-[acyl-carrier-protein] C-acyltransferase (decarboxylating) (EC 2.3.1.179, 2.3.1.41), encoded by NODE_2_308387_309877 or NODE_2_112992_112093 or NODE_6_223639_224862 or NODE_6_219648_220580. KEGG R04355; MetaNetX MNXR100912.

Subsystem: (5Z)-dodecenoate biosynthesis I